Valine, leucine and isoleucine biosynthesis in an organism or community that the file does not name
Subsystem of iRC1080-Chapman2 (AaronGao95/MNA), a genome-scale metabolic model of an organism or community that the file does not name. It holds 25 reactions and 15 genes.

- (R)-2,3-Dihydroxy-3-methylpentanoate → (S)-3-Methyl-2-oxopentanoate + H2O in the cytosol. dihydroxy-acid dehydratase, encoded by CRv4_Au5.s4.g11753.t1.
- (S)-3-Methyl-2-oxopentanoate + L-Glutamate ⇌ 2-Oxoglutarate + L-Isoleucine in the cytosol. branched-chain-amino-acid transaminase, encoded by CRv4_Au5.s10.g799.t1.
- 2-Oxoglutarate + L-Leucine ⇌ 4-Methyl-2-oxopentanoate + L-Glutamate in the cytosol. branched-chain-amino-acid transaminase, glutamate forming, encoded by CRv4_Au5.s10.g799.t1.
- 2-Oxoglutarate + L-Valine → 3-Methyl-2-oxobutanoate + L-Glutamate in the cytosol. branched-chain-amino-acid transaminase, valine forming, encoded by CRv4_Au5.s10.g799.t1.
- 3-Methyl-2-oxobutanoate + Acetyl-CoA + H2O → 3-Carboxy-3-hydroxy-4-methylpentanoate + CoA + H+ in the cytosol. 2-isopropylmalate synthase, encoded by CRv4_Au5.s6.g12572.t1.
- 3-Carboxy-3-hydroxy-4-methylpentanoate ⇌ 2-Isopropylmaleate + H2O in the cytosol. 3-isopropylmalate dehydratase, encoded by CRv4_Au5.s1.g1060.t1 and CRv4_Au5.s6.g12448.t1.
- 2-Isopropylmaleate + H2O ⇌ 3-Carboxy-2-hydroxy-4-methylpentanoate in the cytosol. 3-isopropylmalate dehydratase, 3-Carboxy-2-hydroxy-4-methylpentanoate forming, encoded by CRv4_Au5.s1.g1060.t1 and CRv4_Au5.s6.g12448.t1.
- 3-Carboxy-2-hydroxy-4-methylpentanoate + NAD+ → 3-Carboxy-4-methyl-2-oxopentanoate + H+ + NADH in the cytosol. 3-isopropylmalate dehydrogenase, encoded by CRv4_Au5.s7.g13944.t1.
- 3-Carboxy-4-methyl-2-oxopentanoate + H+ → 4-Methyl-2-oxopentanoate + CO2 in the cytosol. 4-Methyl-2-oxopentanoate conversion, no gene assigned.
- ATP + L-Isoleucine + tRNA(Ile) → AMP + L-Isoleucyl-tRNA(Ile) + Diphosphate in the cytosol. isoleucine---tRNA ligase, encoded by CRv4_Au5.s16.g6096.t1.
- (R)-2,3-Dihydroxy-3-methylbutanoate → 3-Methyl-2-oxobutanoate + H2O in the cytosol. dihydroxy-acid dehydratase, 3-Methyl-2-oxobutanoate, encoded by CRv4_Au5.s4.g11753.t1.
- (S)-2-Acetolactate ⇌ 3-Hydroxy-3-methyl-2-oxobutanoic acid in the chloroplast. ketol-acid reductoisomerase,  3-Hydroxy-3-methyl-2-oxobutanoic acid forming, encoded by CRv4_Au5.s10.g343.t1.
- 3-Hydroxy-3-methyl-2-oxobutanoic acid + H+ + NADPH → (R)-2,3-Dihydroxy-3-methylbutanoate + NADP+ in the chloroplast. ketol-acid reductoisomerase, (R)-2,3-Dihydroxy-3-methylbutanoate forming, encoded by CRv4_Au5.s10.g343.t1.
- (R)-2,3-Dihydroxy-3-methylbutanoate → 3-Methyl-2-oxobutanoate + H2O in the chloroplast. dihydroxy-acid dehydratase, 3-Methyl-2-oxobutanoate, chloroplast, encoded by CRv4_Au5.s4.g11753.t1.
- ATP + L-Leucine + tRNA(Leu) → AMP + L-Leucyl-tRNA(Leu) + Diphosphate in the cytosol. leucine---tRNA ligase, encoded by CRv4_Au5.s13.g4634.t1 or CRv4_Au5.s6.g13269.t1.
- L-Threonine → 2-Oxobutanoate + Ammonium in the chloroplast. threonine ammonia-lyase (EC 4.3.1.19), encoded by CRv4_Au5.s2.g8272.t1.
- 2-(alpha-Hydroxyethyl)thiamine diphosphate + 2-Oxobutanoate → (S)-2-Aceto-2-hydroxybutanoate + Thiamine diphosphate in the chloroplast. acetolactate synthase, 2-Aceto-2-hydroxybutanoate forming, encoded by CRv4_Au5.s23.g9893.t1 and CRv4_Au5.s29.g10106.t1.
- (S)-2-Aceto-2-hydroxybutanoate ⇌ (R)-3-Hydroxy-3-methyl-2-oxopentanoate in the chloroplast. ketol-acid reductoisomerase (EC 1.1.1.86, 5.4.99.3), encoded by CRv4_Au5.s10.g343.t1.
- (R)-3-Hydroxy-3-methyl-2-oxopentanoate + H+ + NADPH → (R)-2,3-Dihydroxy-3-methylpentanoate + NADP+ in the chloroplast. ketol-acid reductoisomerase, (R)-2,3-Dihydroxy-3-methylpentanoate forming, encoded by CRv4_Au5.s10.g343.t1.
- (R)-2,3-Dihydroxy-3-methylpentanoate → (S)-3-Methyl-2-oxopentanoate + H2O in the chloroplast. dihydroxy-acid dehydratase, chloroplast (EC 4.2.1.9), encoded by CRv4_Au5.s4.g11753.t1.
- (S)-3-Methyl-2-oxopentanoate + L-Glutamate ⇌ 2-Oxoglutarate + L-Isoleucine in the chloroplast. branched-chain-amino-acid transaminase, chloroplast (EC 2.6.1.42), encoded by CRv4_Au5.s10.g799.t1.
- 2-Oxoglutarate + L-Leucine ⇌ 4-Methyl-2-oxopentanoate + L-Glutamate in the chloroplast. branched-chain-amino-acid transaminase, glutamate forming, chloroplast, encoded by CRv4_Au5.s10.g799.t1.
- 2-Oxoglutarate + L-Valine → 3-Methyl-2-oxobutanoate + L-Glutamate in the chloroplast. branched-chain-amino-acid transaminase, valine forming, chloroplast, encoded by CRv4_Au5.s10.g799.t1.
- ATP + tRNA(Val) + L-Valine → AMP + Diphosphate + L-Valyl-tRNA(Val) in the cytosol. valine---tRNA ligase, encoded by CRv4_Au5.s12.g3806.t1 or CRv4_Au5.s7.g14442.t1.
- ATP + tRNA(Val) + L-Valine → AMP + Diphosphate + L-Valyl-tRNA(Val) in the chloroplast. valine---tRNA ligase, chloroplast (EC 6.1.1.9), encoded by CRv4_Au5.s12.g3806.t1 or CRv4_Au5.s7.g14442.t1.